Drug metabolism - cytochrome P450 in Lactobacillus sp. wkB8
Subsystem of Lactobacillus sp. wkB8 (Tjmoutinho/Lactobacillus), a genome-scale metabolic model of Lactobacillus sp. wkB8. It holds 3 reactions and 1 gene.
The model file names no subsystems; reactions are grouped by the subsystem or pathway that their identifiers have in BiGG, VMH, KEGG or MetaCyc, so a group may be only a fragment of its pathway.

reaction | equation | compartment | EC | gene rule | PMID
rxn11838_c: 4-hydroxy-5-phenyltetrahydro-1,3-oxazin-2-one:NAD+ oxidoreductase | NAD + 4-Hydroxy-5-phenyltetrahydro-1,3-oxazin-2-one <=> NADH + H+ + 5-Phenyl-1,3-oxazinane-2,4-dione | cytosol | 1.1.1.1 | 1545702_._3_._peg_._57 | -
rxn11809_c: alcophosphamide:NAD+ oxidoreductase | NADH + H+ + Aldophosphamide <=> NAD + Alcophosphamide | cytosol | 1.1.1.1 | 1545702_._3_._peg_._57 | -
rxn11834_c: 2-phenyl-1,3-propanediol monocarbamate:NAD+ oxidoreductase | NAD + 2-Phenyl-1,3-propanediol monocarbamate <=> NADH + H+ + 3-Carbamoyl-2-phenylpropionaldehyde | cytosol | 1.1.1.1 | 1545702_._3_._peg_._57 | -